Miscellaneous in Escherichia coli O104 H4 str 11 4632 C5
Subsystem of AGORA2 Escherichia coli O104 H4 str 11 4632 C5, a genome-scale metabolic model of Escherichia coli O104 H4 str 11 4632 C5, version 2.01. It holds 15 reactions and 32 genes.

1. ADP:alpha-D-aldose-1-phosphate adenylyltransferase
   ADP + beta-L-Aldose 1-phosphate <-> ADP-aldose + phosphate  (cytosol)
   Genes: WP_001090348.1

2. Amide hydrolase
   Amide + H2O <-> R total + Ammonium  (cytosol)
   Genes: EUOG_RS19595 or WP_001298964.1

3. cyclic 2,3-diphosphoglycerate synthase
   2,3-bisphosphonato-D-glycerate(5-) + ATP + H+ <-> ADP + Cyclic 2,3-bisphospho-D-glycerate + phosphate  (cytosol)
   Genes: EUOG_RS01945 or WP_001219242.1

4. D-Glyceraldehyde 3-phosphate phosphatase
   L-arginine + Glyceraldehyde 3-phosphate <-> H+ + L-N2-(2-Carboxyethyl)arginine + phosphate  (cytosol)
   Genes: WP_000357259.1 or EUOG_RS23795

5. Carboxylic Acid Dissociation, EC 4.2.1.1
   CO2 + H2O <-> H+ + Bicarbonate  (cytosol)
   Genes: WP_000658652.1 or EUOG_RS15460 or EUOG_RS16605 or WP_000651599.1
   MetaNetX MNXR2856

6. Peptidylproline Cis-Trans-Isomerase, EC 5.2.1.8
   Peptidylproline-(Omega=0) <-> Peptidylproline-(Omega=180)  (cytosol)
   Genes: WP_000969376.1 or WP_000861334.1
   Rhea 16240; KEGG R04273

7. Aminoacyl-tRNA Aminoacylhydrolase, EC 3.1.1.29
   N-Substituted-Aminoacyl-tRNA + H2O -> N-Substituted-Amino-Acid + tRNA  (cytosol)
   Genes: EUOG_RS20275
   Rhea 54451; KEGG R04238

8. S-Adenosyl-L-Methionine:2- (3-Carboxy-3-Aminopropyl)-L-Histidine Methyltransferase, EC 2.1.1.98
   Peptide-2-[3-Carboxy-3-(Methylammonio)Propyl]-L-Histidine + S-Adenosyl-L-homocysteine + H+ <-> Peptide-2-(3-Carboxy-3-Aminopropyl)-L-Histidine + S-Adenosyl-L-methionine  (cytosol)
   Genes: WP_000068701.1
   Rhea 36422; KEGG R04481

9. alcohol:NAD+ oxidoreductase
   2-Hydroxymethylnaphthalene + NAD+ <-> 2-Naphthaldehyde + H+ + NADH  (cytosol)
   Genes: EUOG_RS15525 or EUOG_RS09050 or EUOG_RS10310 or WP_000737352.1 or EUOG_RS21755 or WP_000061766.1 or WP_001386983.1 or EUOG_RS17875 or EUOG_RS28400 or EUOG_RS19995

10. alcohol:NAD+ oxidoreductase
   1-Hydroxymethylnaphthalene + NAD+ <-> 1-Naphthaldehyde + H+ + NADH  (cytosol)
   Genes: WP_000061766.1 or EUOG_RS21755 or WP_001386983.1 or EUOG_RS09050 or EUOG_RS15525 or WP_000737352.1 or EUOG_RS10310 or EUOG_RS19995 or EUOG_RS17875 or EUOG_RS28400

11. NAD+:peptide-diphthamide N-(ADP-D-ribosyl)transferase
   NAD+ + Peptide diphthamide <-> H+ + Nicotinamide + Peptide N-(ADP-D-ribosyl)diphthamide  (cytosol)
   Genes: WP_000477808.1 or EUOG_RS17285

12. primary_alcohol:NAD+ oxidoreductase
   Primary alcohol + NAD+ <-> Aldehyde + H+ + NADH  (cytosol)
   Genes: EUOG_RS19995 or EUOG_RS28400 or EUOG_RS17875 or WP_001386983.1 or WP_000061766.1 or EUOG_RS21755 or WP_000737352.1 or EUOG_RS10310 or EUOG_RS09050 or EUOG_RS15525

13. [Acetyl-CoA carboxylase] phosphate phosphohydrolase
   [Acetyl-CoA carboxylase] phosphate + H2O <-> [Acetyl-CoA carboxylase] + H+ + phosphate  (cytosol)
   Genes: WP_000482901.1 or WP_000057871.1

14. Peroxidase (Multiple Substrates), EC 1.11.1.21, 1.11.1.6, 1.11.1.7
   Hydrogen peroxide + methanol -> formaldehyde + 2 H2O  (cytosol)
   Genes: (EUOG_RS07300 or EUOG_RS19665) or (WP_001199172.1 or EUOG_RS19665)
   Rhea 30694; KEGG R00602; MetaNetX MNXR103159

15. Secondary_alcohol:NAD+ oxidoreductase
   Secondary alcohol + NAD+ <-> H+ + Ketone + NADH  (cytosol)
   Genes: EUOG_RS17875 or EUOG_RS28400 or EUOG_RS19995 or EUOG_RS15525 or EUOG_RS09050 or EUOG_RS10310 or WP_000737352.1 or EUOG_RS21755 or WP_000061766.1 or WP_001386983.1